D-Glutamine and D-glutamate metabolism in Micrococcus luteus NCTC 2665
Subsystem of KBase model GCF_000023205.1, a genome-scale metabolic model of Micrococcus luteus NCTC 2665. It holds 3 reactions and 3 genes.
The model file names no subsystems; reactions are grouped by the subsystem or pathway that their identifiers have in BiGG, VMH, KEGG or MetaCyc, so a group may be only a fragment of its pathway.

- ATP + L-Alanine + UDP-MurNAc -> ADP + Phosphate + H+ + UDP-N-acetylmuramoyl-L-alanine in the cytosol. UDP-N-acetylmuramate:L-alanine ligase (ADP-forming) (EC 6.3.2.8), encoded by MLUT_RS18305. KEGG R03193.
- ATP + D-Glutamate + UDP-N-acetylmuramoyl-L-alanine -> ADP + Phosphate + H+ + UDP-N-acetylmuramoyl-L-alanyl-D-glutamate in the cytosol. UDP-N-acetylmuramoyl-L-alanine:D-glutamate ligase(ADP-forming) (EC 6.3.2.9), encoded by MLUT_RS18320. KEGG R02783.
- L-Glutamate <-> D-Glutamate in the cytosol. glutamate racemase (EC 5.1.1.3), encoded by MLUT_RS15700. KEGG R00260.

Genes: MLUT_RS18305, MLUT_RS18320, MLUT_RS15700